One subsystem of SRR9220606.asm1 (Gibbons-Lab/2021_microbiome_course_data), a genome-scale metabolic model of an organism or community that the file does not name: 19 reactions and 35 genes.
The model file names no subsystems; reactions are grouped by the subsystem or pathway that their identifiers have in BiGG, VMH, KEGG or MetaCyc, so a group may be only a fragment of its pathway.

reaction | equation | compartment | EC | gene rule | PMID
Oxoglutarate dehydrogenase (dihydrolipoamide S-succinyltransferase) | Coenzyme A + S Succinyldihydrolipoamide => Dihydrolipoamide + Succinyl-CoA | cytosol | 2.3.1.61 | k141_12_50 | -
Succinyl-CoA synthetase (ADP-forming) | ATP + Coenzyme A + Succinate <=> ADP + Phosphate + Succinyl-CoA | cytosol | 6.2.1.5 | k141_12_48 or (k141_12_48 and k141_12_49) | -
FRD | Flavin adenine dinucleotide reduced + Fumarate => Flavin adenine dinucleotide oxidized + Succinate | cytosol | 1.3.5.1 | (k141_12_52 and k141_12_53) or (k141_807_149 and k141_807_150 and k141_807_152) | -
Fumarate reductase | 2-Demethylmenaquinol 8 + Fumarate => 2-Demethylmenaquinone 8 + Succinate | cytosol | 1.3.99.1 | k141_12_53 or (k141_12_52 and k141_12_53) or (k141_12_53 and k141_949_454) or (k141_12_52 and k141_12_53 and k141_12_54 and k141_12_55) or (k141_807_149 and k141_807_150 and k141_807_151 and k141_807_152) | -
Fumarase | Fumarate + H2O <=> L-Malate | cytosol | 4.2.1.2 | k141_711_71 or k141_711_72 or k141_949_452 | -
Malate dehydrogenase | L-Malate + Nicotinamide adenine dinucleotide <=> H+ + Nicotinamide adenine dinucleotide - reduced + Oxaloacetate | cytosol | 1.1.1.299, 1.1.1.37 | k141_602_137 | -
Citrate synthase | Acetyl-CoA + H2O + Oxaloacetate => Citrate + Coenzyme A + H+ | cytosol | 2.3.3.1, 2.3.3.16, 2.3.3.3 | k141_12_56 or k141_813_64 | -
Aconitate hydratase | Citrate <=> Isocitrate | cytosol | 4.2.1.3 | k141_345_126 or k141_345_127 or k141_345_80 or k141_449_87 | -
Aconitase (half-reaction B, Isocitrate hydro-lyase) | Cis-Aconitate + H2O <=> Isocitrate | cytosol | 4.2.1.3 | k141_345_127 or k141_345_80 or k141_449_87 | -
Isocitrate dehydrogenase (NADP) | Isocitrate + Nicotinamide adenine dinucleotide phosphate <=> 2-Oxoglutarate + CO2 + Nicotinamide adenine dinucleotide phosphate - reduced | cytosol | 1.1.1.42 | k141_814_115 | -
2-Oxogluterate dehydrogenase | 2-Oxoglutarate + Coenzyme A + Nicotinamide adenine dinucleotide => CO2 + Nicotinamide adenine dinucleotide - reduced + Succinyl-CoA | cytosol | 1.2.1.52, 1.2.4.2, 1.8.1.4, 2.3.1.61 | (k141_12_50 and k141_12_51) or (k141_247_6 and k141_345_83) or (k141_12_50 and k141_12_51 and k141_345_83) | -
MNXR84838 | 2-Oxoglutarate + Coenzyme A + 2 Oxidized ferredoxin => CO2 + 2 Reduced ferredoxin + H+ + Succinyl-CoA | cytosol | - | k141_12_51 | -
2 oxoglutarate decarboxylase | 2-Oxoglutarate + H+ => CO2 + Succinic semialdehyde | cytosol | 4.1.1.71 | k141_12_51 or k141_576_35 or k141_949_187 | -
Aconitase (half-reaction A, Citrate hydro-lyase) | Citrate <=> Cis-Aconitate + H2O | cytosol | 4.2.1.3 | k141_345_127 or k141_345_80 or k141_449_87 | -
Citrate lyase | Citrate => Acetate + Oxaloacetate | cytosol | 4.1.3.6 | (k141_534_54 and k141_534_55) or (k141_534_53 and k141_534_54 and k141_534_55) or (k141_534_53 and k141_534_54 and k141_534_55 and k141_534_56) | -
Malate dehydrogenase (ubiquinone 8 as acceptor) | L-Malate + Ubiquinone-8 => Oxaloacetate + Ubiquinol-8 | cytosol | - | k141_949_219 | -
Malate dehydrogenase (menaquinone 8 as acceptor) | L-Malate + Menaquinone 8 => Menaquinol 8 + Oxaloacetate | cytosol | - | k141_949_219 | -
Fumarate reductase | Fumarate + Menaquinol 8 => Menaquinone 8 + Succinate | cytosol | - | k141_12_53 or (k141_12_52 and k141_12_53) or (k141_12_53 and k141_949_454) or (k141_12_52 and k141_12_53 and k141_12_54 and k141_12_55) or (k141_807_149 and k141_807_150 and k141_807_151 and k141_807_152) | -
Succinate dehydrogenase | Flavin adenine dinucleotide reduced + Fumarate => Flavin adenine dinucleotide oxidized + Succinate | cytosol | 1.3.5.1 | k141_711_26 or k141_832_240 or k141_949_454 or (k141_12_52 and k141_12_53) or (k141_807_149 and k141_807_150 and k141_807_152) or (k141_12_52 and k141_12_53 and k141_12_54 and k141_12_55) | -

Subsystem: Citric Acid Cycle